One subsystem of myb71_corrected (jotech/gapseq), a genome-scale metabolic model of an organism or community that the file does not name: 7 reactions and 16 genes.
The model file names no subsystems; reactions are grouped by the subsystem or pathway that their identifiers have in BiGG, VMH, KEGG or MetaCyc, so a group may be only a fragment of its pathway.

1. 3 Oxopropanoate NAD plus oxidoreductase decarboxylating CoA acetylating, EC 1.2.1.18, 1.2.1.27
   NAD + CoA + 3-Oxopropanoate => NADH + CO2 + Acetyl-CoA  (cytosol_0)
   Genes: fig|6666666.289771.peg.2512

2. N-Acetyl-beta-alanine amidohydrolase, EC 3.5.1.21
   H2O + N-Acetyl-beta-alanine <=> Acetate + beta-Alanine  (cytosol_0)
   Genes: (fig|6666666.289771.peg.2068) or (fig|6666666.289771.peg.1267)

3. L-Alanine:3-oxopropanoate aminotransferase, EC 2.6.1.18
   L-Alanine + 3-Oxopropanoate <=> Pyruvate + beta-Alanine  (cytosol_0)
   Genes: (fig|6666666.289771.peg.211) or (fig|6666666.289771.peg.2083)

4. 3 aminopropanal NAD plus oxidoreductase, EC 1.2.1.-, 1.2.1.19, 1.2.1.3
   NADH + 2 H+ + beta-Alanine <=> H2O + NAD + 3-Aminopropanal  (cytosol_0)
   Genes: (fig|6666666.289771.peg.2267) or (fig|6666666.289771.peg.223) or (fig|6666666.289771.peg.4930) or (fig|6666666.289771.peg.2214) or (fig|6666666.289771.peg.271) or (fig|6666666.289771.peg.5157) or (fig|6666666.289771.peg.3208)

5. Pantoate beta alanine ligase AMP forming, EC 6.3.2.1
   ATP + beta-Alanine + Pantoate => PPi + AMP + 2 H+ + PAN  (cytosol_0)
   Genes: fig|6666666.289771.peg.381

6. rxn02261, EC 3.1.2.4
   H2O + 3-Hydroxypropanoyl-CoA => CoA + 2 H+ + Hydracrylic acid  (cytosol_0)
   Genes: fig|6666666.289771.peg.898

7. beta alanyl CoA ammonia lyase acryloyl CoA forming, EC 4.3.1.6
   beta-Alanyl-CoA <=> NH3 + Acrylyl-CoA  (cytosol_0)
   Genes: (fig|6666666.289771.peg.952) or (fig|6666666.289771.peg.2591)

Genes: fig|6666666.289771.peg.2512, fig|6666666.289771.peg.2068, fig|6666666.289771.peg.1267, fig|6666666.289771.peg.898, fig|6666666.289771.peg.211, fig|6666666.289771.peg.2083, fig|6666666.289771.peg.952, fig|6666666.289771.peg.2591, fig|6666666.289771.peg.2267, fig|6666666.289771.peg.223, fig|6666666.289771.peg.4930, fig|6666666.289771.peg.2214, fig|6666666.289771.peg.271, fig|6666666.289771.peg.5157, fig|6666666.289771.peg.3208, fig|6666666.289771.peg.381

Subsystem: beta-Alanine metabolism